One subsystem of Path2Models BMID000000142444, a genome-scale metabolic model of Alcanivorax dieselolei (strain DSM 16502 / CGMCC 1.3690 / B-5): 25 reactions and 27 genes.
The model assigns no subsystems; reactions are grouped by the KEGG pathway of their KEGG reaction, so a group may be only a fragment of its pathway. Arrows are two-way because the pipeline did not curate directions.

1. L-Glutamate:ammonia ligase (ADP-forming), EC 6.3.1.2
   H(+) + L-glutamine zwitterion + ADP + phosphate <-> NH4(+) + ATP + L-glutamate  (intracellular)
   Genes: B5T_00621
   KEGG R00253

2. L-Glutamate:NADP+ oxidoreductase (transaminating), EC 1.4.1.13
   H(+) + 2-oxoglutarate + L-glutamine zwitterion + NADPH <-> NADP(+) + 2 L-glutamate  (intracellular)
   Genes: B5T_03965 or B5T_03966 or B5T_00409 or B5T_01761 or B5T_04438
   KEGG R00114

3. L-glutamate:NAD+ oxidoreductase (transaminating), EC 1.4.1.14
   H(+) + NADH(2-) + 2-oxoglutarate + L-glutamine zwitterion <-> NAD(+) + 2 L-glutamate  (intracellular)
   Genes: B5T_03965 or B5T_03966 or B5T_00409 or B5T_01761 or B5T_04438
   KEGG R00093

4. L-Glutamate:NADP+ oxidoreductase (deaminating), EC 1.4.1.13, 1.4.1.2, 1.4.1.3, 1.4.1.4
   H2O + NADP(+) + L-glutamate <-> H(+) + NH4(+) + 2-oxoglutarate + NADPH  (intracellular)
   Genes: B5T_04438 or B5T_00409 or B5T_01761 or B5T_03965 or B5T_03966
   KEGG R00248

5. L-glutamate:NAD+ oxidoreductase (deaminating), EC 1.4.1.2, 1.4.1.3, 1.4.1.4
   H2O + NAD(+) + L-glutamate <-> H(+) + NADH(2-) + NH4(+) + 2-oxoglutarate  (intracellular)
   Genes: B5T_04438 or B5T_00409 or B5T_01761 or B5T_03965 or B5T_03966
   KEGG R00243

6. NIRBD-RXN.c, EC 1.6.6.-, 1.7.1.4
   5 H(+) + 3 NADH(2-) + nitrite <-> NH4(+) + 2 H2O + 3 NAD(+)  (intracellular)
   Genes: B5T_02715 or B5T_02716
   KEGG R00787

7. nitrite:NAD+ oxidoreductase, EC 1.17.3.2, 1.7.1.1, 1.7.1.2
   H(+) + NADH(2-) + nitrate <-> nitrite + H2O + NAD(+)  (intracellular)
   Genes: B5T_00602 or B5T_03059 or B5T_03060 or B5T_03061 or B5T_03062
   KEGG R00794

8. nitrous-oxide:NAD+ oxidoreductase, EC 1.7.1.14, 1.7.2.5, 1.7.99.7
   H2O + dinitrogen oxide + NAD(+) <-> H(+) + NADH(2-) + 2 nitric oxide  (intracellular)
   Genes: B5T_03073
   KEGG R02492

9. nitric-oxide:ferricytochrome-c oxidoreductase, EC 1.7.2.1
   H2O + nitric oxide + ferricytochrome c <-> H(+) + nitrite + ferrocytochrome c  (intracellular)
   Genes: B5T_01320
   KEGG R00783

10. nitrogen:ferricytochrome-c oxidoreductase (N2O-forming), EC 1.7.2.4
   H2O + 2 ferricytochrome c + dinitrogen <-> 2 H(+) + 2 ferrocytochrome c + dinitrogen oxide  (intracellular)
   Genes: B5T_04283
   KEGG R02804

11. nitrous-oxide:ferricytochrome-c oxidoreductase, EC 1.7.2.5
   H2O + 2 ferricytochrome c + dinitrogen oxide <-> 2 H(+) + 2 nitric oxide + 2 ferrocytochrome c  (intracellular)
   Genes: B5T_03073
   KEGG R00294

12. ammonia:ferricytochrome-c oxidoreductase, EC 1.7.2.2
   6 H(+) + nitrite + 6 ferrocytochrome c <-> NH4(+) + 2 H2O + 6 ferricytochrome c  (intracellular)
   Genes: B5T_02715 or B5T_02716
   KEGG R05712

13. Formamide amidohydrolase, EC 3.5.1.49
   formamide + H2O <-> NH4(+) + formate  (intracellular)
   Genes: B5T_00747 or B5T_01055
   KEGG R00524

14. Nitrite reductase (NAD(P)H), EC 1.7.1.4
   5 H(+) + nitrite + 3 NADPH <-> NH4(+) + 2 H2O + 3 NADP(+)  (intracellular)
   Genes: B5T_02715 or B5T_02716
   KEGG R00789

15. nitrite:NADP+ oxidoreductase, EC 1.7.1.1, 1.7.1.2, 1.7.1.3
   H(+) + nitrate + NADPH <-> nitrite + H2O + NADP(+)  (intracellular)
   Genes: B5T_00602 or B5T_03059 or B5T_03060 or B5T_03061 or B5T_03062
   KEGG R00796

16. nitrous-oxide:NADP+ oxidoreductase, EC 1.7.1.14, 1.7.2.5
   H2O + NADP(+) + dinitrogen oxide <-> H(+) + 2 nitric oxide + NADPH  (intracellular)
   Genes: B5T_03073
   KEGG R09446

17. nitric-oxide:oxidized azurin oxidoreductase, EC 1.7.2.1
   H2O + nitric oxide + an oxidized azurin <-> H(+) + nitrite + a reduced azurin  (intracellular)
   Genes: B5T_01320
   KEGG R00785

18. nitrite:acceptor oxidoreductase, EC 1.7.99.4
   nitrite + H2O + an oxidized electron acceptor <-> nitrate + AH2  (intracellular)
   Genes: B5T_00602 or B5T_03059 or B5T_03060 or B5T_03061 or B5T_03062
   KEGG R00798

19. nitrite:ferredoxin oxidoreductase, EC 1.7.7.2
   nitrite + 2 oxidized ferredoxin + H2O <-> 2 reduced ferredoxin + nitrate  (intracellular)
   Genes: B5T_00602 or B5T_03059 or B5T_03060 or B5T_03061 or B5T_03062
   KEGG R00791

20. Ammonia:ferredoxin oxidoreductase, EC 1.7.7.1
   7 H(+) + nitrite + 6 reduced ferredoxin <-> NH4(+) + 6 oxidized ferredoxin + 2 H2O  (intracellular)
   Genes: B5T_02715 or B5T_02716
   KEGG R00790

21. R09809, EC 1.7.1.14
   H2O + dinitrogen oxide <-> NH4(+) + nitric oxide  (intracellular)
   Genes: B5T_03073
   KEGG R09809

22. R09808, EC 1.7.1.14
   dinitrogen oxide + dinitrogen <-> hydrogen azide + nitric oxide  (intracellular)
   Genes: B5T_03073
   KEGG R09808

23. ethylnitronate:oxygen 2-oxidoreductase (nitrite-forming), EC 1.13.12.16
   H(+) + nitrite + H2O + flavin mononucleotide + acetaldehyde <-> FMNH2 + nitroethane + dioxygen  (intracellular)
   Genes: B5T_00972 or B5T_01525 or B5T_01859 or B5T_03045 or B5T_03380 or B5T_04157
   KEGG R00025

24. carbonate hydro-lyase (carbon-dioxide-forming), EC 1.6.5.4, 4.2.1.1
   H(+) + bicarbonate <-> CO(2) + H2O  (intracellular)
   Genes: B5T_04106
   KEGG R00132, R10092

25. Cyanate C-N-lyase, EC 4.2.1.104
   H(+) + CO(2) + carbamate <-> H(+) + isocyanic acid + bicarbonate  (intracellular)
   Genes: B5T_01096 or B5T_02840
   KEGG R03546

Subsystem: Nitrogen metabolism